Transport, extracellular in Homo sapiens (part 5 of 8)
Subsystem of Th2_SpecificModel_matlab (HelikarLab/COMO), a genome-scale metabolic model of Homo sapiens. It holds 1088 reactions and 108 genes.

- 11-Cis-Eicosenoate [extracellular] + ATP [cytoplasm] + H2O [cytoplasm] => 11-Cis-Eicosenoate [cytoplasm] + ADP [cytoplasm] + H+ [cytoplasm] + Orthophosphate [cytoplasm]. Transport of 11-Cis-Eicosenoate, Active, encoded by SLC27A1 or SLC27A2 or SLC27A3 or SLC27A4 or SLC27A5 or SLC27A6. fatty acid transport proteins mediate the uptake of long and very long chain fatty acids. These transport proteins are widely distributed and thought to possess fatty acid activating properties. May requires other proteins also.
- 11-Cis-Eicosenoate [cytoplasm] + ATP [cytoplasm] + H2O [cytoplasm] => 11-Cis-Eicosenoate [extracellular] + ADP [cytoplasm] + H+ [cytoplasm] + Orthophosphate [cytoplasm]. Transport of 11-Cis-Eicosenoate, no gene assigned. ABC transport for very long chain fatty acids
- 11-Cis-Eicosenoate [extracellular] => 11-Cis-Eicosenoate [cytoplasm]. HMR 0292, encoded by SLC27A6 or FABP3 or SLC27A1 or CD36 or SLC27A3 or FABP2 or FABP1 or FABP7 or FABP5 or SLC27A4 or FABP6 or FABP4 or FABP12 or FABP9.
- 10Z-Heptadecenoic Acid [extracellular] => 10Z-Heptadecenoic Acid [cytoplasm]. HMR 0240, encoded by SLC27A6 or FABP3 or SLC27A1 or CD36 or SLC27A3 or FABP2 or FABP1 or FABP7 or FABP5 or SLC27A4 or FABP6 or FABP4 or FABP12 or FABP9.
- 11Z,14Z-Eicosadienoic Acid [extracellular] => 11Z,14Z-Eicosadienoic Acid [cytoplasm]. HMR 0428, encoded by SLC27A6 or FABP3 or SLC27A1 or CD36 or SLC27A3 or FABP2 or FABP1 or FABP7 or FABP5 or SLC27A4 or FABP6 or FABP4 or FABP12 or FABP9.
- 11Z,14Z,17Z-Eicosatrienoic Acid [extracellular] => 11Z,14Z,17Z-Eicosatrienoic Acid [cytoplasm]. HMR 0380, encoded by SLC27A6 or FABP3 or SLC27A1 or CD36 or SLC27A3 or FABP2 or FABP1 or FABP7 or FABP5 or SLC27A4 or FABP6 or FABP4 or FABP12 or FABP9.
- 13Z-Eicosenoic Acid [extracellular] => 13Z-Eicosenoic Acid [cytoplasm]. HMR 0288, encoded by SLC27A6 or FABP3 or SLC27A1 or CD36 or SLC27A3 or FABP2 or FABP1 or FABP7 or FABP5 or SLC27A4 or FABP6 or FABP4 or FABP12 or FABP9.
- 13Z-Octadecenoic Acid [extracellular] => 13Z-Octadecenoic Acid [cytoplasm]. HMR 0254, encoded by SLC27A6 or FABP3 or SLC27A1 or CD36 or SLC27A3 or FABP2 or FABP1 or FABP7 or FABP5 or SLC27A4 or FABP6 or FABP4 or FABP12 or FABP9.
- 13Z,16Z-Docosadienoic Acid [extracellular] => 13Z,16Z-Docosadienoic Acid [cytoplasm]. HMR 0432, encoded by SLC27A6 or FABP3 or SLC27A1 or CD36 or SLC27A3 or FABP2 or FABP1 or FABP7 or FABP5 or SLC27A4 or FABP6 or FABP4 or FABP12 or FABP9.
- 7Z-Octadecenoic Acid [extracellular] => 7Z-Octadecenoic Acid [cytoplasm]. HMR 0270, encoded by SLC27A6 or FABP3 or SLC27A1 or CD36 or SLC27A3 or FABP2 or FABP1 or FABP7 or FABP5 or SLC27A4 or FABP6 or FABP4 or FABP12 or FABP9.
- 7Z-Tetradecenoic Acid [extracellular] => 7Z-Tetradecenoic Acid [cytoplasm]. HMR 0203, encoded by SLC27A6 or FABP3 or SLC27A1 or CD36 or SLC27A3 or FABP2 or FABP1 or FABP7 or FABP5 or SLC27A4 or FABP6 or FABP4 or FABP12 or FABP9.
- 10Z,13Z,16Z,19Z-Docosatetraenoic Acid [extracellular] => 10Z,13Z,16Z,19Z-Docosatetraenoic Acid [cytoplasm]. HMR 0388, encoded by SLC27A6 or FABP3 or SLC27A1 or CD36 or SLC27A3 or FABP2 or FABP1 or FABP7 or FABP5 or SLC27A4 or FABP6 or FABP4 or FABP12 or FABP9.
- 10Z,13Z,16Z-Docosatriynoic Acid [extracellular] => 10Z,13Z,16Z-Docosatriynoic Acid [cytoplasm]. HMR 0436, encoded by SLC27A6 or FABP3 or SLC27A1 or CD36 or SLC27A3 or FABP2 or FABP1 or FABP7 or FABP5 or SLC27A4 or FABP6 or FABP4 or FABP12 or FABP9.
- 12Z,15Z,18Z,21Z-Tetracosatetraenoic Acid [extracellular] => 12Z,15Z,18Z,21Z-Tetracosatetraenoic Acid [cytoplasm]. HMR 0392, encoded by SLC27A6 or FABP3 or SLC27A1 or CD36 or SLC27A3 or FABP2 or FABP1 or FABP7 or FABP5 or SLC27A4 or FABP6 or FABP4 or FABP12 or FABP9.
- 13Z,16Z,19Z-Docosatrienoic Acid [extracellular] => 13Z,16Z,19Z-Docosatrienoic Acid [cytoplasm]. HMR 0384, encoded by SLC27A6 or FABP3 or SLC27A1 or CD36 or SLC27A3 or FABP2 or FABP1 or FABP7 or FABP5 or SLC27A4 or FABP6 or FABP4 or FABP12 or FABP9.
- 7Z-Hexadecenoic Acid [extracellular] => 7Z-Hexadecenoic Acid [cytoplasm]. HMR 0232, encoded by SLC27A6 or FABP3 or SLC27A1 or CD36 or SLC27A3 or FABP2 or FABP1 or FABP7 or FABP5 or SLC27A4 or FABP6 or FABP4 or FABP12 or FABP9.
- 8Z,11Z-Eicosadienoic Acid [extracellular] => 8Z,11Z-Eicosadienoic Acid [cytoplasm]. HMR 0300, encoded by SLC27A6 or FABP3 or SLC27A1 or CD36 or SLC27A3 or FABP2 or FABP1 or FABP7 or FABP5 or SLC27A4 or FABP6 or FABP4 or FABP12 or FABP9.
- 9Z-Eicosenoic Acid [extracellular] => 9Z-Eicosenoic Acid [cytoplasm]. HMR 0296, encoded by SLC27A6 or FABP3 or SLC27A1 or CD36 or SLC27A3 or FABP2 or FABP1 or FABP7 or FABP5 or SLC27A4 or FABP6 or FABP4 or FABP12 or FABP9.
- 9Z-Heptadecenoic Acid [extracellular] => 9Z-Heptadecenoic Acid [cytoplasm]. HMR 0244, encoded by SLC27A6 or FABP3 or SLC27A1 or CD36 or SLC27A3 or FABP2 or FABP1 or FABP7 or FABP5 or SLC27A4 or FABP6 or FABP4 or FABP12 or FABP9.
- 11Z-Docosenoic Acid [extracellular] => 11Z-Docosenoic Acid [cytoplasm]. HMR 0322, encoded by SLC27A6 or FABP3 or SLC27A1 or CD36 or SLC27A3 or FABP2 or FABP1 or FABP7 or FABP5 or SLC27A4 or FABP6 or FABP4 or FABP12 or FABP9.
- Heneicosanoic Acid [extracellular] => Heneicosanoic Acid [cytoplasm]. HMR 0308, encoded by SLC27A6 or FABP3 or SLC27A1 or CD36 or SLC27A3 or FABP2 or FABP1 or FABP7 or FABP5 or SLC27A4 or FABP6 or FABP4 or FABP12 or FABP9.
- 5Z,8Z,11Z-Eicosatrienoic Acid [extracellular] => 5Z,8Z,11Z-Eicosatrienoic Acid [cytoplasm]. HMR 0304, encoded by SLC27A6 or FABP3 or SLC27A1 or CD36 or SLC27A3 or FABP2 or FABP1 or FABP7 or FABP5 or SLC27A4 or FABP6 or FABP4 or FABP12 or FABP9.
- Nonadecanoic Acid [extracellular] => Nonadecanoic Acid [cytoplasm]. HMR 0278, encoded by SLC27A6 or FABP3 or SLC27A1 or CD36 or SLC27A3 or FABP2 or FABP1 or FABP7 or FABP5 or SLC27A4 or FABP6 or FABP4 or FABP12 or FABP9.
- 5Z-Tetradecenoic Acid [extracellular] => 5Z-Tetradecenoic Acid [cytoplasm]. HMR 0208, encoded by SLC27A6 or FABP3 or SLC27A1 or CD36 or SLC27A3 or FABP2 or FABP1 or FABP7 or FABP5 or SLC27A4 or FABP6 or FABP4 or FABP12 or FABP9.
- Tricosanoic Acid [extracellular] => Tricosanoic Acid [cytoplasm]. HMR 0326, encoded by SLC27A6 or FABP3 or SLC27A1 or CD36 or SLC27A3 or FABP2 or FABP1 or FABP7 or FABP5 or SLC27A4 or FABP6 or FABP4 or FABP12 or FABP9.
- Tridecanoic Acid [extracellular] => Tridecanoic Acid [cytoplasm]. HMR 0191, encoded by SLC27A6 or FABP3 or SLC27A1 or CD36 or SLC27A3 or FABP2 or FABP1 or FABP7 or FABP5 or SLC27A4 or FABP6 or FABP4 or FABP12 or FABP9.
- 17Z-Hexacosenoic Acid [extracellular] => 17Z-Hexacosenoic Acid [cytoplasm]. HMR 0344, encoded by SLC27A6 or FABP3 or SLC27A1 or CD36 or SLC27A3 or FABP2 or FABP1 or FABP7 or FABP5 or SLC27A4 or FABP6 or FABP4 or FABP12 or FABP9.
- Adrenic Acid [extracellular] <=> Adrenic Acid [cytoplasm]. Fatty acid transport via diffusion, no gene assigned.
- Arachidic Acid [extracellular] + ATP [cytoplasm] + CoA [cytoplasm] => AMP [cytoplasm] + Arachidoyl Coenzyme A [cytoplasm] + Diphosphate [cytoplasm]. Uptake of arachidate by the enterocytes, no gene assigned.
- Arachidic Acid [extracellular] <=> Arachidic Acid [cytoplasm]. Fatty acid transport via diffusion, no gene assigned.
- Arachidonate [extracellular] + ATP [cytoplasm] + CoA [cytoplasm] => AMP [cytoplasm] + Arachidonoyl Coenzyme A [cytoplasm] + Diphosphate [cytoplasm]. Arachidonate (N-C18:1) Transport by FATP, encoded by SLC27A1 or SLC27A4.
- Docosapentaenoic Acid [extracellular] <=> Docosapentaenoic Acid [cytoplasm]. Fatty acid transport via diffusion, no gene assigned.
- Cervonic Acid, C22:6 N-3 [extracellular] <=> Cervonic Acid, C22:6 N-3 [cytoplasm]. Fatty acid transport via diffusion, no gene assigned.
- ATP [cytoplasm] + Cervonic Acid, C22:6 N-3 [cytoplasm] + H2O [cytoplasm] => ADP [cytoplasm] + Cervonic Acid, C22:6 N-3 [extracellular] + H+ [cytoplasm] + Orthophosphate [cytoplasm]. Transport of Docosahexaenoate, no gene assigned. ABC transport for very long chain fatty acids
- (4Z,7Z,10Z,13Z,16Z)-Docosa-4,7,10,13,16-Pentaenoic Acid [extracellular] <=> (4Z,7Z,10Z,13Z,16Z)-Docosa-4,7,10,13,16-Pentaenoic Acid [cytoplasm]. Fatty acid transport via diffusion, no gene assigned.
- Docosanoic Acid [extracellular] <=> Docosanoic Acid [cytoplasm]. Uptake of docosanoic acid by cells by diffusion, no gene assigned. free fatty acids transported by simple diffusion, fatty acid transport proteins may be involved. Depends on the physiological concentration of these fatty acids.
- Omega-3-Arachidonic Acid [extracellular] <=> Omega-3-Arachidonic Acid [cytoplasm]. Fatty acid transport via diffusion, no gene assigned.
- L-Carnitine [extracellular] + Hexadecenoate (N-C16:1) [cytoplasm] <=> L-Carnitine [cytoplasm] + Hexadecenoate (N-C16:1) [extracellular]. Transport of Hexadecenoate (N-C16:1) via Carnitine Antiport, no gene assigned. taken from adipocyte model
- Cerotic Acid [extracellular] <=> Cerotic Acid [cytoplasm]. Fatty acid transport via diffusion, no gene assigned.
- Margaric Acid [extracellular] <=> Margaric Acid [cytoplasm]. Fatty acid transport via diffusion, no gene assigned.
- Linoelaidic Acid (All Trans C18:2) [extracellular] <=> Linoelaidic Acid (All Trans C18:2) [cytoplasm]. Fatty acid transport via diffusion, no gene assigned.
- ATP [cytoplasm] + CoA [cytoplasm] + Linoleate [extracellular] => AMP [cytoplasm] + Linoleic Coenzyme A [cytoplasm] + Diphosphate [cytoplasm]. Uptake of linoleic acid by the enterocytes, encoded by SLC27A4. PMID 12856180. major intestinal fatty acid transport protein, may also act in co-ordination with acyl co-A synthetase. The transport is ATP driven, further the transporter itself has fatty acid activating enzymic properties (PMID: 12856180).
- Nervonic Acid [cytoplasm] <=> Nervonic Acid [extracellular]. CE2513td, no gene assigned. no evidence for such reaction,diffusion is assumed.
- ATP [cytoplasm] + H2O [cytoplasm] + Nervonic Acid [extracellular] => ADP [cytoplasm] + H+ [cytoplasm] + Nervonic Acid [cytoplasm] + Orthophosphate [cytoplasm]. Transport of 15-Tetracosenoate, Diffusion, encoded by SLC27A1 or SLC27A2 or SLC27A3 or SLC27A4 or SLC27A5 or SLC27A6. fatty acid transport proteins mediate the uptake of long and very long chain fatty acids. These transport proteins are widely distributed and thought to possess fatty acid activating properties. May requires other proteins also.
- ATP [cytoplasm] + H2O [cytoplasm] + Nervonic Acid [cytoplasm] => ADP [cytoplasm] + H+ [cytoplasm] + Nervonic Acid [extracellular] + Orthophosphate [cytoplasm]. Transport of 15-Tetracosenoate, Active Transport, no gene assigned. Energy required for efflux of long chain fatty acids. We surmised that E. coli already possesses the ability to secrete FFA via native drug efflux pumps or other transport machinery and sought to identify the genes responsible in this study such that they could be overexpressed to allow improved production of FFA.
- ATP [cytoplasm] + CoA [cytoplasm] + Octadecanoate (N-C18:0) [extracellular] => AMP [cytoplasm] + Diphosphate [cytoplasm] + Stearoyl Coenzyme A (N-C18:0 Coenzyme A) [cytoplasm]. Uptake of octadecanoate (n-C18:0) by the enterocytes (EC 6.2.1.3), no gene assigned.
- ATP [cytoplasm] + CoA [cytoplasm] + Octadecenoate (N-C18:1) [extracellular] => AMP [cytoplasm] + Octadecenoyl Coenzyme A (N-C18:1 Coenzyme A) [cytoplasm] + Diphosphate [cytoplasm]. Uptake of octadecenoate by the enterocytes, encoded by SLC27A4. PMID 12856180. major intestinal fatty acid transport protein, may also act in co-ordination with acyl co-A synthetase. The transport is ATP driven, further the transporter itself has fatty acid activating enzymic properties (PMID: 12856180).
- Pentadecanoic Acid [extracellular] <=> Pentadecanoic Acid [cytoplasm]. Fatty acid transport via diffusion, no gene assigned.
- Stearidonic Acid C18:4, N-3 [extracellular] <=> Stearidonic Acid C18:4, N-3 [cytoplasm]. Fatty acid transport via diffusion, no gene assigned.
- 6Z,9Z,12Z,15Z,18Z,21Z-Tetracosahexaenoic Acid [extracellular] <=> 6Z,9Z,12Z,15Z,18Z,21Z-Tetracosahexaenoic Acid [cytoplasm]. Fatty acid transport via diffusion, no gene assigned.
- 9Z,12Z,15Z,18Z,21Z-Tetracosapentaenoic Acid [extracellular] <=> 9Z,12Z,15Z,18Z,21Z-Tetracosapentaenoic Acid [cytoplasm]. Fatty acid transport via diffusion, no gene assigned.
- 6Z,9Z,12Z,15Z,18Z-Tetracosapentaenoic Acid [extracellular] <=> 6Z,9Z,12Z,15Z,18Z-Tetracosapentaenoic Acid [cytoplasm]. Fatty acid transport via diffusion, no gene assigned.
- 9Z,12Z,15Z,18Z-Tetracosatetraenoic Acid [extracellular] <=> 9Z,12Z,15Z,18Z-Tetracosatetraenoic Acid [cytoplasm]. Fatty acid transport via diffusion, no gene assigned.
- Smcfa-Blood-Pool => 0.125 Nonanoic Acid + 0.125 Heptylic Acid + 0.125 Undecylic Acid + 0.125 Valeric Acid + 0.125 Butyrate + 0.125 Caproic Acid + 0.125 Decanoate (N-C10:0) + 0.125 Octanoate (N-C8:0) in the extracellular. HMR 0017 (EC 6.2.1.3), no gene assigned.
- Nonanoic Acid [extracellular] <=> Nonanoic Acid [cytoplasm]. HMR 0176, encoded by SLC27A6 or FABP3 or SLC27A1 or CD36 or SLC27A3 or FABP2 or FABP1 or FABP7 or FABP5 or SLC27A4 or FABP6 or FABP4 or FABP12 or FABP9.
- Heptylic Acid [extracellular] <=> Heptylic Acid [cytoplasm]. HMR 0170, encoded by SLC27A6 or FABP3 or SLC27A1 or CD36 or SLC27A3 or FABP2 or FABP1 or FABP7 or FABP5 or SLC27A4 or FABP6 or FABP4 or FABP12 or FABP9.
- Undecylic Acid [extracellular] <=> Undecylic Acid [cytoplasm]. HMR 0183, encoded by SLC27A6 or FABP3 or SLC27A1 or CD36 or SLC27A3 or FABP2 or FABP1 or FABP7 or FABP5 or SLC27A4 or FABP6 or FABP4 or FABP12 or FABP9.
- Valeric Acid [extracellular] <=> Valeric Acid [cytoplasm]. HMR 0164, encoded by SLC27A6 or FABP3 or SLC27A1 or CD36 or SLC27A3 or FABP2 or FABP1 or FABP7 or FABP5 or SLC27A4 or FABP6 or FABP4 or FABP12 or FABP9.
- Caproic Acid [extracellular] <=> Caproic Acid [cytoplasm]. HMR 0167, encoded by SLC27A6 or FABP3 or SLC27A1 or CD36 or SLC27A3 or FABP2 or FABP1 or FABP7 or FABP5 or SLC27A4 or FABP6 or FABP4 or FABP12 or FABP9.
- Octanoate (N-C8:0) [extracellular] <=> Octanoate (N-C8:0) [cytoplasm]. Octanoate transport via diffusion, no gene assigned.
- D-Glucosyl-N-Acylsphingosine [cytoplasm] <=> D-Glucosyl-N-Acylsphingosine [extracellular]. HMR 0770, encoded by GLTP.
- ATP [Golgi] + D-Glucosyl-N-Acylsphingosine [extracellular] + H2O [Golgi] => ADP [Golgi] + D-Glucosyl-N-Acylsphingosine [Golgi] + H+ [Golgi] + Orthophosphate [Golgi]. Endocytosis of Glucosylceramide, no gene assigned.
- D-Glucosyl-N-Acylsphingosine [Golgi] => D-Glucosyl-N-Acylsphingosine [extracellular]. Vesicle Transport of Glucosylceramide from Golgi to Extracellular, no gene assigned.
- ATP [lysosome] + D-Glucosyl-N-Acylsphingosine [extracellular] + H2O [lysosome] => ADP [lysosome] + D-Glucosyl-N-Acylsphingosine [lysosome] + H+ [lysosome] + Orthophosphate [lysosome]. Endocytosis of Glucosylceramide, no gene assigned.
- ATP [endoplasmic_reticulum] + Mono(Glucosyluronic Acid)Bilirubin [endoplasmic_reticulum] + H2O [endoplasmic_reticulum] => ADP [endoplasmic_reticulum] + Mono(Glucosyluronic Acid)Bilirubin [extracellular] + H+ [endoplasmic_reticulum] + Orthophosphate [endoplasmic_reticulum]. HMR 1897, encoded by ABCC2 or ABCC1.
- Sialyl-Tn Antigen [cytoplasm] <=> Sialyl-Tn Antigen [extracellular]. HMR 7184, no gene assigned.
- Iinosine-5'-Triphosphate [cytoplasm] <=> Iinosine-5'-Triphosphate [extracellular]. HMR 7898, no gene assigned.
- Deoxyinosine-5'-Triphosphate [cytoplasm] <=> Deoxyinosine-5'-Triphosphate [extracellular]. HMR 7900, no gene assigned.
- Dihydroneopterin [cytoplasm] <=> Dihydroneopterin [extracellular]. HMR 7906, no gene assigned.
- Peptidyl-L-Lysine [cytoplasm] <=> Peptidyl-L-Lysine [extracellular]. HMR 8023, no gene assigned.
- Hydroxy Nifedipine [cytoplasm] <=> Hydroxy Nifedipine [extracellular]. HMR 8056, no gene assigned.
- Chitin [cytoplasm] <=> Chitin [extracellular]. HMR 8374, no gene assigned.
- Maltodecaose [cytoplasm] <=> Maltodecaose [extracellular]. HMR 8567, no gene assigned.
- Itaconic Acid [cytoplasm] <=> Itaconic Acid [extracellular]. HMR 9175, no gene assigned.
- 3Alpha-Hydroxy-5Beta-Androstan-17-One [cytoplasm] <=> 3Alpha-Hydroxy-5Beta-Androstan-17-One [extracellular]. HMR 9178, no gene assigned.
- D-Ornithine [cytoplasm] <=> D-Ornithine [extracellular]. HMR 9180, no gene assigned.
- H+ [extracellular] + D-Ornithine [cytoplasm] <=> H+ [cytoplasm] + D-Ornithine [extracellular]. Transport of Ornithine, Extracellular Space, no gene assigned. Two isoforms of the human ornithine carrier, ORC1 and ORC2, have been identified by overexpression of the proteins in bacteria and by study of the transport properties of the purified proteins reconstituted into liposomes. Both transport L-isomers of ornithine, lysine, arginine, and citrulline by exchange and by unidirectional mechanisms, and they are inactivated by the same inhibitors. ORC2 has a broader specificity than ORC1, and L- and D-histidine, L-homoarginine, and D-isomers of ornithine, lysine, and ornithine are all substrates. Both proteins are expressed in a wide range of human tissu
- Adenosine-5'-Diphosphate-D-Mannose [cytoplasm] <=> Adenosine-5'-Diphosphate-D-Mannose [extracellular]. HMR 9184, no gene assigned.
- D-Ribulose [cytoplasm] <=> D-Ribulose [extracellular]. HMR 9185, no gene assigned.
- D-Glucose 1,6-Bisphosphate [cytoplasm] <=> D-Glucose 1,6-Bisphosphate [extracellular]. HMR 9187, no gene assigned.
- Hyodesoxycholic Acid [cytoplasm] <=> Hyodesoxycholic Acid [extracellular]. HMR 9188, no gene assigned.
- Glycodeoxycholic Acid [cytoplasm] <=> Glycodeoxycholic Acid [extracellular]. HMR 9189, no gene assigned.
- D-Serine [extracellular] => D-Serine [cytoplasm]. HMR 9191, encoded by SLC7A10 or SLC3A2.
- Sodium [extracellular] + Serotonin [extracellular] => Sodium [cytoplasm] + Serotonin [cytoplasm]. HMR 9612, no gene assigned.
- Glycophosphatidylinositol (Gpi) Signal Sequence (C-Terminal Peptide) [cytoplasm] <=> Glycophosphatidylinositol (Gpi) Signal Sequence (C-Terminal Peptide) [extracellular]. HMR 9635, no gene assigned.
- 4-Aminobutanal [cytoplasm] <=> 4-Aminobutanal [extracellular]. HMR 9638, no gene assigned.
- Alloxan [cytoplasm] <=> Alloxan [extracellular]. HMR 9639, no gene assigned.
- Galactosyl Glucosyl Ceramide [cytoplasm] <=> Galactosyl Glucosyl Ceramide [extracellular]. HMR 9640, no gene assigned.
- Galactosyl Glucosyl Ceramide [extracellular] => Galactosyl Glucosyl Ceramide [Golgi]. Lactosylceramide Endocytosis, no gene assigned.
- Galactosyl Glucosyl Ceramide [extracellular] => Galactosyl Glucosyl Ceramide [lysosome]. Lactosylceramide Endocytosis, no gene assigned.
- Adenosine-5'-Diphosphate-D-Ribose 2-Phosphate [cytoplasm] <=> Adenosine-5'-Diphosphate-D-Ribose 2-Phosphate [extracellular]. HMR 9642, no gene assigned.
- (Gal)4 (Glc)1 (GlcNAc)3 (LFuc)2 (Cer)1 [cytoplasm] <=> (Gal)4 (Glc)1 (GlcNAc)3 (LFuc)2 (Cer)1 [extracellular]. HMR 9644, no gene assigned.
- V3(Neuac)2-Gb5Cer ((Gal)3 (GalNAc)1 (Glc)1 (Neu5Ac)2 (Cer)1) [cytoplasm] <=> V3(Neuac)2-Gb5Cer ((Gal)3 (GalNAc)1 (Glc)1 (Neu5Ac)2 (Cer)1) [extracellular]. HMR 9647, no gene assigned.
- ((N-Acetyl-D-Glucosaminyl)5-(Alpha-D-Mannosyl)2-Beta-D-Mannosyl-Diacetylchitobiosyl)-L-Asparagine (Protein) [cytoplasm] <=> ((N-Acetyl-D-Glucosaminyl)5-(Alpha-D-Mannosyl)2-Beta-D-Mannosyl-Diacetylchitobiosyl)-L-Asparagine (Protein) [extracellular]. HMR 9648, no gene assigned.
- Homovanillate [cytoplasm] => Homovanillate [extracellular]. HMR 9652, no gene assigned.
- 4 Hydroxy Retinoic Acid [cytoplasm] <=> 4 Hydroxy Retinoic Acid [extracellular]. HMR 9656, no gene assigned.
- 2-Keto-3-Deoxy-D-Glycero-D-Galactononic Acid [cytoplasm] <=> 2-Keto-3-Deoxy-D-Glycero-D-Galactononic Acid [extracellular]. HMR 9657, no gene assigned.
- M3Gacpail Prot Heparan Sulfate [cytoplasm] <=> M3Gacpail Prot Heparan Sulfate [extracellular]. HMR 9658, no gene assigned.
- ({[(mannosyl),(phosphoethanolaminyl)]-dimannosyl},{phosphoethanolaminyl})-mannosyl-glucosaminyl-acylphosphatidylinositol-Protein (M4B) [cytoplasm] <=> ({[(mannosyl),(phosphoethanolaminyl)]-dimannosyl},{phosphoethanolaminyl})-mannosyl-glucosaminyl-acylphosphatidylinositol-Protein (M4B) [extracellular]. HMR 9663, no gene assigned.
- Dolichol, Human Liver Homolog [cytoplasm] => Dolichol, Human Liver Homolog [extracellular]. HMR 9720, no gene assigned.
- L-Homoserine [extracellular] + Sodium [extracellular] => L-Homoserine [cytoplasm] + Sodium [cytoplasm]. L-homoserine via sodium symport, encoded by SLC7A1 or SLC7A3 or SLC7A2.
- 4-Hydroxyphenylacetate [cytoplasm] <=> 4-Hydroxyphenylacetate [extracellular]. Hydroxyphenylacetate transport via diffusion, no gene assigned.
- ATP [cytoplasm] + H2O [cytoplasm] + Trans-Delta-2-Heptadecanoic Acid [cytoplasm] => ADP [cytoplasm] + H+ [cytoplasm] + Trans-Delta-2-Heptadecanoic Acid [extracellular] + Orthophosphate [cytoplasm]. Transport of Trans-Delta-2-Heptadecanoic Acid, Extracellular, no gene assigned. ABC transport for very long chain fatty acids
- 3-(3-Hydroxy-Phenyl)Propionate [extracellular] + H+ [extracellular] <=> 3-(3-Hydroxy-Phenyl)Propionate [cytoplasm] + H+ [cytoplasm]. HPPPNte, no gene assigned. It was previously reported that m-coumaric acid, m-hydroxyphenylpropionic acid (mHPP), and 3,4-dihydroxyphenylpropionic acid (DHPP) are major metabolites of ingested caffeic acid formed by gut microflora and would be transported by the monocarboxylic acid transporter (MCT).
- Heparan Sulfate Proteoglycan [Golgi] => Heparan Sulfate Proteoglycan [extracellular]. Heparan sulfate transport, golgi to extracellular, no gene assigned.
- 6 Alpha Hydroxy Taxol/ 6 Alpha Hydroxy Paclitaxel [extracellular] <=> 6 Alpha Hydroxy Taxol/ 6 Alpha Hydroxy Paclitaxel [cytoplasm]. Xenobiotic transport, no gene assigned. unknown mechanism, related cyp P450 metabolism reactions NJ
- Hexanoate (N-C6:0) [cytoplasm] <=> Hexanoate (N-C6:0) [extracellular]. Transport of Hexanoate (N-C6:0), Extracellular, no gene assigned. No evidence found for such reaction, added for resolving deadend
- Hexanoyl Coenzyme A (N-C6:0Coenzyme A) [cytoplasm] <=> Hexanoyl Coenzyme A (N-C6:0Coenzyme A) [extracellular]. Transport of Hexanoate, Cytosol, no gene assigned.
- Hyocholic acid; gamma-Muricholate [cytoplasm] <=> Hyocholic acid; gamma-Muricholate [endoplasmic_reticulum]. Bile salt transport (hyocholic acid), no gene assigned. Based on r0970 on VMH, which transports similar compound. AH
- Isocitric Acid [extracellular] <=> Isocitric Acid [cytoplasm]. Transport of Isocitrate, no gene assigned.
- L-Iduronate [extracellular] <=> L-Iduronate [cytoplasm]. L-iduronate transport, extracellular, no gene assigned.
- Imidazol-4-Ylacetate [extracellular] <=> Imidazol-4-Ylacetate [cytoplasm]. Assumed Passive Diffusion into Extracellular Space, no gene assigned. no evidence found for specific transporter
- Inosine-5'-Monophosphate [extracellular] <=> Inosine-5'-Monophosphate [cytoplasm]. Transport of IMP, no gene assigned.
- Indole-3-Acetate [cytoplasm] <=> Indole-3-Acetate [extracellular]. Transport of Indole-3-Acetate, no gene assigned. no evidence for such reaction, diffusion is assumed.
- Isobutyrylglycine [cytoplasm] => Isobutyrylglycine [extracellular]. Transport of Isobutyrylglycine into Extracellular Space, no gene assigned. Following accumulation of acylcarnitines C5DC and C4, of 3-hydroxyglutaric acid and isobutyrylglycine in body fluids, sequence analysis in the GCDH gene revealed homozygosity for a missense mutation in exon 6, c.482G>A, p.Arg161Gln, which had been reported in GA1 before. No evidence found for such reaction, but detected in urine (HMDB00730).
- Keratan Sulfate Ii (Core 2-Linked) [Golgi] => Keratan Sulfate Ii (Core 2-Linked) [extracellular]. Keratan sulfate II (core2) transport, golgi to extracellular, no gene assigned.
- Keratan Sulfate Ii (Core 4-Linked) [Golgi] => Keratan Sulfate Ii (Core 4-Linked) [extracellular]. Keratan sulfate II (core4) transport, golgi to extracellular, no gene assigned.
- Kynurenic Acid [extracellular] <=> Kynurenic Acid [cytoplasm]. Transport of Kynurenic Acid, no gene assigned.
- L-2-Aminoadipate [extracellular] <=> L-2-Aminoadipate [cytoplasm]. Transport of L-2-Aminoadipate, no gene assigned.
- Lanosterol [cytoplasm] => Lanosterol [extracellular]. LANOSTte, no gene assigned. Lipids, retinyl palmitate, squalene and non-cholesterol sterols were measured at baseline and after 3, 4, 6, 9, 12 and 24 h postprandially in plasma, chylomicron, VLDL and VLDL bottom and, in six randomly chosen subjects, also in IDL, LDL and HDL. In the fasting samples, squalene was mainly transported in LDL and HDL, whereas in squalene-supplemented postprandium most of squalene was carried in the triglyceride-rich lipoproteins. Postprandial squalene and retinyl palmitate curves closely resembled each other. After the squalene-enriched dietary fat load, squalene was significantly increased co
- Lithocholic acid-24glucuronide, CDCA-24G [cytoplasm] <=> Lithocholic acid-24glucuronide, CDCA-24G [endoplasmic_reticulum]. Glucuronidated Compound Transport (LCA-24G), no gene assigned. Based on BILDGLCURtr on VMH, which transports similar compound. AH
- Lithocholic acid-3glucuronide, CDCA-3G [cytoplasm] <=> Lithocholic acid-3glucuronide, CDCA-3G [endoplasmic_reticulum]. Glucuronidated Compound Transport (LCA-3G), no gene assigned. Based on BILDGLCURtr on VMH, which transports similar compound. AH
- Lactose [Golgi] => Lactose [extracellular]. Lactose transport from Golgi to extracellular (via vesicle), no gene assigned. this reaciton is only found in lactating mammary cells NCD
- ATP [cytoplasm] + H2O [cytoplasm] + W-Carboxy Leukotriene B4 [cytoplasm] => ADP [cytoplasm] + H+ [cytoplasm] + W-Carboxy Leukotriene B4 [extracellular] + Orthophosphate [cytoplasm]. Transport of W-Carboxy Leukotriene B4, Active Transport, no gene assigned. The transport of leukotriene C4 (LTC4) in membrane vesicles prepared from KCP-4 cells was facilitated by an ATP-dependent pump that appeared very similar to the GS-X pump. Transport mechanism similar to LTC4 is assumed.
- ATP [endoplasmic_reticulum] + H2O [endoplasmic_reticulum] + W-Hydroxyl Leukotriene B4 [endoplasmic_reticulum] => ADP [endoplasmic_reticulum] + H+ [endoplasmic_reticulum] + W-Hydroxyl Leukotriene B4 [cytoplasm] + Orthophosphate [endoplasmic_reticulum]. Transport of W-Hydroxyl Leukotriene B4, Intracellular Transport, no gene assigned. The transport of leukotriene C4 (LTC4) in membrane vesicles prepared from KCP-4 cells was facilitated by an ATP-dependent pump that appeared very similar to the GS-X pump. Transport mechanism similar to LTC4 is assumed.
- ATP [cytoplasm] + H2O [cytoplasm] + W-Hydroxyl Leukotriene B4 [cytoplasm] => ADP [cytoplasm] + H+ [cytoplasm] + W-Hydroxyl Leukotriene B4 [extracellular] + Orthophosphate [cytoplasm]. Transport of W-Hydroxyl Leukotriene B4, Active Transport, no gene assigned. The transport of leukotriene C4 (LTC4) in membrane vesicles prepared from KCP-4 cells was facilitated by an ATP-dependent pump that appeared very similar to the GS-X pump. Transport mechanism similar to LTC4 is assumed.
- Leukotriene D4 [extracellular] <=> Leukotriene D4 [cytoplasm]. Leukotriene D4 transport, no gene assigned.
- Leucylleucine [cytoplasm] <=> Leucylleucine [extracellular]. Transport of Leucylleucine, Reversible, no gene assigned. curation of Harvey. Addition of new rxns to Recon for enabling accurate whole-body physiology. Genes/proteins for the metabolic reactions occurance in the respective organ come from Human proteome data by Kim et al. Corresponding metabolites needed to be mentioned with transport reactions.
- L-Homocystine [cytoplasm] <=> L-Homocystine [extracellular]. Transport of Homocystine, no gene assigned.
- Limonene [extracellular] <=> Limonene [cytoplasm]. Xenobiotic transport, no gene assigned. unknown mechanism, xenobiotic transport (original and metabolized) NJ
- 6Z,9Z-Octadecadienoylcarnitine [extracellular] <=> 6Z,9Z-Octadecadienoylcarnitine [cytoplasm]. Transport of 6Z,9Z-Octadecadienoylcarnitine, no gene assigned. Added during debugging the metabolomic data sets, to enable their uptake by kidney only, and not other organs.
- Linoleyl Carnitine [cytoplasm] + Sodium [cytoplasm] <=> Linoleyl Carnitine [extracellular] + Sodium [extracellular]. Transport of Linoleyl Carnitine, Sodium Symport, no gene assigned. acylarnitine transport by sodium symport
- Linoleyl Carnitine [cytoplasm] <=> Linoleyl Carnitine [extracellular]. Transport of Linoleyl Carnitine, Diffusion, no gene assigned.
- H+ [extracellular] + Lipoamide [extracellular] <=> H+ [cytoplasm] + Lipoamide [cytoplasm]. Lipoamide Transport, no gene assigned.
- 1-Acyl-Sn-Glycero-3-Phosphocholine [extracellular] <=> 1-Acyl-Sn-Glycero-3-Phosphocholine [cytoplasm]. Lysophosphatidylcholine Transport, no gene assigned.
- L-Pipecolic Acid [cytoplasm] + Sodium [cytoplasm] <=> L-Pipecolic Acid [extracellular] + Sodium [extracellular]. Transport of L-Pipecolic Acid by Sodium Symport, Extracellular, no gene assigned.
- ATP [cytoplasm] + H2O [cytoplasm] + 5Alpha-Cholest-7-En-3Beta-Ol [cytoplasm] => ADP [cytoplasm] + H+ [cytoplasm] + 5Alpha-Cholest-7-En-3Beta-Ol [extracellular] + Orthophosphate [cytoplasm]. Transport of Lathosterol, Energy Dependant, no gene assigned. no evidence for such reaction,similar transport mechanism is assumed, as Lathosterol is cholesterol precursor.
- 5Alpha-Cholest-7-En-3Beta-Ol [cytoplasm] <=> 5Alpha-Cholest-7-En-3Beta-Ol [extracellular]. Transport of Lathosterol, Diffusion, no gene assigned. no evidence for such reaction,diffusion is assumed.
- L-Lysine [extracellular] => L-Lysine [cytoplasm]. LYStiDF, encoded by SLC7A1 or SLC7A2 or SLC38A4 or SLC7A3.
- Hyodesoxycholic Acid [cytoplasm] <=> Hyodesoxycholic Acid [endoplasmic_reticulum]. Bile salt transport (hyodeoxycholic acid), no gene assigned. Based on r0970 on VMH, which transports similar compound. AH
- Monoacylglycerol 2 [extracellular] <=> Monoacylglycerol 2 [cytoplasm]. Monoacylglycerol 2 Transport, no gene assigned.
- (S)-Malate [extracellular] <=> (S)-Malate [cytoplasm]. MAL_Lte, no gene assigned.
- Maltose [extracellular] <=> Maltose [cytoplasm]. Maltose transport (uniport), encoded by SLC2A3.
- Maltotetraose [extracellular] <=> Maltotetraose [cytoplasm]. Transport of Maltotetraose, Reversible, no gene assigned. curation of Harvey. Addition of new rxns to Recon for enabling accurate whole-body physiology. Genes/proteins for the metabolic reactions occurance in the respective organ come from Human proteome data by Kim et al. Corresponding metabolites needed to be mentioned with transport reactions.
- D-Mannose [extracellular] <=> D-Mannose [cytoplasm]. Mannose transport (uniport), encoded by SLC2A1 or SLC2A3 or SLC2A2.
- Melatonin [cytoplasm] => Melatonin [extracellular]. Melatonin Diffusion, Cytosol, no gene assigned. Alliphatic metabolite which facilitates passive diffusion across cell membranes.Largely synthsied by the pineal gland and released through passive diffusion. Secretion of melatonin is proposed to also occurs in other tissues.
- Methanol [extracellular] <=> Methanol [cytoplasm]. Methanol diffusion, no gene assigned.
- 3-Mercaptolactate-Cysteine Disulfide [cytoplasm] => 3-Mercaptolactate-Cysteine Disulfide [extracellular]. 3-mercaptolactate-cysteine disulfide transport, extracellular, no gene assigned. PMID 6945862. excretion of 3-mercaptolactate-cysteine disulfide (PMID: 6945862)  MM
- Methyl-Succinate [cytoplasm] => Methyl-Succinate [extracellular]. Transport of Methyl-Succinate, no gene assigned. no evidence found for such reaction, but detected in urine (HMDB01844)
- (R)-Mevalonate [cytoplasm] <=> (R)-Mevalonate [extracellular]. Transport of (R)-Mevalonate, no gene assigned. The transport of mevalonate resembled that of other anions in that it was inhibitable by DIDS. It seems unlikely that this transport requires gradients of K+, H, or Na+ because the ionophores valinomycin (40), 1799 (41), and monensin (40) had little effect on transport activity. We have not yet determined if other ions are required for the enhanced mevalonate uptake. Definitive proof for the expression of a transporter (in contrast to increased cellular metabolism or decreased mevalonate efflux) and its detailed characterization will require uncoupling transport and metabolic processes by part
- Menaquinone-10 [cytoplasm] <=> Menaquinone-10 [extracellular]. Menaquinone Secretion/ Uptake (Menaquinone 10), no gene assigned. Systematic prediction of health-relevant human-microbial co-metabolism through a computational framework
- Menaquinone-11 [cytoplasm] <=> Menaquinone-11 [extracellular]. Menaquinone Secretion/ Uptake (Menaquinone 11), no gene assigned. Systematic prediction of health-relevant human-microbial co-metabolism through a computational framework
- Menaquinone-7 [cytoplasm] <=> Menaquinone-7 [extracellular]. Menaquinone Secretion/ Uptake (Menaquinone 7), no gene assigned. Systematic prediction of health-relevant human-microbial co-metabolism through a computational framework
- Menaquinone-8 [cytoplasm] <=> Menaquinone-8 [extracellular]. Menaquinone Secretion/ Uptake (Menaquinone 8), no gene assigned. Systematic prediction of health-relevant human-microbial co-metabolism through a computational framework
- Menaquinone-9 [cytoplasm] <=> Menaquinone-9 [extracellular]. Menaquinone Secretion/ Uptake (Menaquinone 9), no gene assigned. Systematic prediction of health-relevant human-microbial co-metabolism through a computational framework
- ATP [cytoplasm] + H2O [cytoplasm] + 5,10-Methylenetetrahydrofolate [cytoplasm] => ADP [cytoplasm] + H+ [cytoplasm] + 5,10-Methylenetetrahydrofolate [extracellular] + Orthophosphate [cytoplasm]. Transport by ABCa11 into Extracellular Space, encoded by ABCC11 or ABCC1 or ABCC2 or ABCB4 or ABCC4 or ABCC5 or ABCG2. added folate transporter
- Methylglyoxal [cytoplasm] => Methylglyoxal [extracellular]. Methylglyoxal transport (cytosol to extracellular), no gene assigned.
- Mevalonate-Lactone [cytoplasm] => Mevalonate-Lactone [extracellular]. Transport of Mevalonate-Lactone, no gene assigned. no evidence found for such a reaction, diffusion is assuemd as detected in urine.
- N-Acetyl-L-Aspartate [cytoplasm] + 3 Sodium [cytoplasm] <=> N-Acetyl-L-Aspartate [extracellular] + 3 Sodium [extracellular]. Transport of N-Acetyl-L-Aspartate, no gene assigned. We investigated in the present study the transport characteristics of N-acetyl-L-aspartate in primary cultures of astrocytes from rat cerebral cortex and the involvement of NA+-coupled high-affinity carboxylate transporter NaC3 (formerly known as NaDC3) responsible for N-acetyl-L-aspartate transport. NA+-activation kinetics revealed that the NA+ to-N-acetyl-L-aspartate stoichiometry was 3 : 1 and concentration of Na+ necessary for half-maximal transport (KNA m) was 70 mm. NA+-dependent N-acetyl-L-aspartate transport was competitively inhibited by succinate with an inhibitory constant (Ki) of 1
- N-Acetyl-L-Cysteine [cytoplasm] <=> N-Acetyl-L-Cysteine [extracellular]. Transport of N-Acetyl-L-Cysteine into Extracellular Space, no gene assigned. NAC (N-acetyl-L-cysteine), however, is a membrane-permeable cysteine precursor that does not require active transport and delivers cysteine to the cell in a unique way (Fig. 1) (Sen 1997). After free NAC enters a cell, it is rapidly hydrolyzed to release cysteine, a precursor of GSH. GSH is synthesized by the coactions of c-glutamylcysteine synthetase and GSH synthetase. The synthesis of GSH is limited by the availability of substrates
- Nicotinate [extracellular] => Nicotinate [cytoplasm]. NACUP, no gene assigned.
- N-Acetylvanilalanine [cytoplasm] => N-Acetylvanilalanine [extracellular]. Secretion of Acetyl-Vanilalanine, no gene assigned. Aromatic l-aminoacid decarboxylase (AADC) deficiency is a neurotransmitter defect leading to a combined deficiency of catecholamines and serotonin. Patients are usually detected in infancy due to developmental delay, hypotonia, and extrapyramidal movements. Diagnosis is based on an abnormal neurotransmitter metabolite profile in CSF and reduced AADC activity in plasma. An elevation of vanillactic acid (VLA) has been described as the only abnormality detected in organic acid analysis (OA) of urine. We report a patient who presented in the neonatal period with lethargy, hypotonia, metabolic acid
- ATP [cytoplasm] + H2O [cytoplasm] + Potassium [extracellular] + Sodium [cytoplasm] => ADP [cytoplasm] + H+ [cytoplasm] + Potassium [cytoplasm] + Sodium [extracellular] + Orthophosphate [cytoplasm]. Na+/K+ exchanging ATPase (EC 3.6.3.9), encoded by ((ATP1B1) and (ATP1A3)) or ((ATP1A2) and (ATP1B4)) or ((ATP1B3) and (ATP1A1)) or ((ATP1B1) and (ATP1A4)) or ((ATP1B2) and (ATP1A3)) or ((ATP1B2) and (ATP1A1)) or ((ATP1B2) and (ATP1A2)) or ((ATP1B1) and (ATP1A1)) or ((ATP1B4) and (ATP1A1)) or ((ATP1A4) and (ATP1B4)) or ((ATP1B1) and (ATP1A2)). AMF TDV (8/25/2005, stoichiometry changed)